One subsystem of AGORA2 Fusobacterium nucleatum subsp animalis OT 420, a genome-scale metabolic model of Fusobacterium nucleatum subsp animalis OT 420, version 2.01: 14 reactions and 4 genes.

reaction | equation | compartment | EC | gene rule | PMID
8-amino-7-oxononanoate synthase | L-alanine + H+ + Pimeloyl-CoA <=> 8-Amino-7-oxononanoate + CO2 + CoA | cytosol | 2.3.1.47 | - | -
adenosylmethionine-8-amino-7-oxononanoate transaminase | 8-Amino-7-oxononanoate + S-Adenosyl-L-methionine <=> S-Adenosyl-4-methylthio-2-oxobutanoate + 7,8-Diaminononanoate | cytosol | 2.6.1.62 | 999414.3.538.peg | -
dethiobiotin synthase | ATP + CO2 + 7,8-Diaminononanoate => ADP + Dethiobiotin + 3 H+ + phosphate | cytosol | 6.3.3.3 | 999414.3.537.peg | -
Biotin synthase | S-Adenosyl-L-methionine + Dethiobiotin + Sulfur => Biotin + 5-Deoxyadenosine + H+ + L-methionine | cytosol | 2.8.1.6 | 999414.3.536.peg | -
Malonyl-CoA methyltransferase BioC | S-Adenosyl-L-methionine + Malonyl-CoA => S-Adenosyl-L-homocysteine + Malonyl-CoA methyl ester | cytosol | 2.1.1.197 | - | -
Malonyl-CoA condensation catalyzed by FabH | H+ + Malonyl-[acyl-carrier protein] + Malonyl-CoA methyl ester => 3-ketoglutaryl-ACP methyl ester + CO2 + CoA | cytosol | - | - | -
3-ketoacyl-ACP-reductase (FabG) | 3-ketoglutaryl-ACP methyl ester + H+ + NADPH => 3-hydroxyglutaryl-ACP methyl ester + NADP+ | cytosol | - | - | -
3-hydroxyacyl-ACP-dehydratase (FabZ) | 3-hydroxyglutaryl-ACP methyl ester => Enoylglutaryl-ACP methyl ester + H2O | cytosol | - | - | -
Enoyl-ACP-reductase (FabI) | Enoylglutaryl-ACP methyl ester + H+ + NADPH => Glutaryl-ACP methyl ester + NADP+ | cytosol | - | - | -
Glutaryl-ACP condensation catalyzed by FabB or FabF | Glutaryl-ACP methyl ester + H+ + Malonyl-[acyl-carrier protein] => 3-ketopimeloyl-ACP methyl ester + acyl carrier protein + CO2 | cytosol | - | - | -
3-ketoacyl-ACP-reductase (FabG) | 3-ketopimeloyl-ACP methyl ester + H+ + NADPH => 3-hydroxypimeloyl-ACP methyl ester + NADP+ | cytosol | - | - | -
3-hydroxyacyl-ACP-dehydratase (FabZ) | 3-hydroxypimeloyl-ACP methyl ester => Enoylpimeloyl-ACP methyl ester + H2O | cytosol | - | - | -
Enoyl-ACP-reductase (FabI) | Enoylpimeloyl-ACP methyl ester + H+ + NADPH => NADP+ + Pimeloyl-ACP methyl ester | cytosol | - | - | -
Cleavage of ester from pimeloyl-ACP methyl ester (BioH) | H2O + Pimeloyl-ACP methyl ester => H+ + methanol + Pimeloyl-ACP | cytosol | 3.1.1.85 | 999414.3.428_7.peg | -

Genes: 999414.3.538.peg, 999414.3.536.peg, 999414.3.537.peg, 999414.3.428_7.peg

Subsystem: Biotin metabolism